Path2Models BMID000000141206: Geraniol degradation
Organism: Bacillus subtilis subsp. spizizenii (strain ATCC 23059 / NRRL B-14472 / W23)
3 reactions and 2 genes.
The model assigns no subsystems; reactions are grouped by the KEGG pathway of their KEGG reaction, so a group may be only a fragment of its pathway. Arrows are two-way because the pipeline did not curate directions.

- CoA + 5-methyl-3-oxo-4-hexenoyl-CoA <-> acetyl-CoA(4-) + 3-methylbut-2-enoyl-CoA in the intracellular. 3-methylcrotonyl-CoA:acetyl-CoA C-acyltransferase (EC 2.3.1.16), encoded by BSUW23_16055.
- CoA + 7-methyl-3-oxooct-6-enoyl-CoA OK <-> acetyl-CoA(4-) + 5-methylhex-4-enoyl-CoA in the intracellular. 7-methyl-3-oxo-6-octenoyl-CoA:acetyl-CoA C-acyltransferase (EC 2.3.1.-, 2.3.1.16), encoded by BSUW23_16055.
- 4 H(+) + acetate + 7-methyl-3-oxooct-6-enoyl-CoA OK <-> 4 H(+) + 3-hydroxy-3-(4-methylpent-3-en-1-yl)glutaryl-CoA(5-) in the intracellular. 3-hydroxy-3-(4-methylpent-3-en-1-yl)glutaryl-CoA acetate-lyase (7-methyl-3-oxooct-6-enoyl-CoA-forming) (EC 4.1.3.26, 4.1.3.4), encoded by BSUW23_09395.